iHsaEC21_clean (MSBIDynamics/HMPV-Host-VBOF): Oxidative Phosphorylation (part 1 of 2)
Organism: an organism or community that the file does not name
5 reactions and 47 genes.
The model file names no subsystems; reactions are grouped by the subsystem or pathway that their identifiers have in BiGG, VMH, KEGG or MetaCyc, so a group may be only a fragment of its pathway.

reaction | equation | compartment | EC | gene rule | PMID
ATPS4m: ATP synthase (four protons for one ATP) | Phosphate [CCO-MIT-LUM] + ADP [CCO-MIT-LUM] + 4 H+ [CCO-CYTOSOL] → ATP [CCO-MIT-LUM] + 3 H+ [CCO-MIT-LUM] + H2O [CCO-MIT-LUM] | several | 3.6.3.14 | ((ATP5J and ATP5J2 and NSF and ATP5H and ATP5G2 and ATP5I and ATP5F1 and ATP5L) or (ATP5F1 and ATP5H and ATP5G1 and NSF and ATP5J and ATP5J2 and ATP5L and ATP5I) or (ATP5H and ATP5G3 and ATP5J2 and NSF and ATP5L and ATP5J and ATP5F1 and ATP5I) or (ATP5J and NSF and ATP5G3 and ATP5H and ATP5F1 and ATP5I and ATP5J2 and ATP5L) or (ATP5J2 and ATP5L and ATP5I and ATP5J and ATP5F1 and ATP5H and ATP5G1 and NSF) or (ATP5J and ATP5I and ATP5F1 and ATP5L and ATP5J2 and NSF and ATP5H and ATP5G1) or (ATP5F1 and ATP5H and NSF and ATP5J2 and ATP5L and ATP5I and ATP5J and ATP5G2) or (ATP5I and ATP5J and ATP5L and ATP5G1 and NSF and ATP5J2 and ATP5F1 and ATP5H) or (ATP5F1 and ATP5H and NSF and ATP5J and ATP5J2 and ATP5L and ATP5I and ATP5G2) or (ATP5J and ATP5I and ATP5G2 and ATP5L and NSF and ATP5J2 and ATP5H and ATP5F1) or (ATP5J and ATP5G2 and ATP5I and ATP5L and ATP5J2 and NSF and ATP5H and ATP5F1) or (ATP5I and ATP5J and ATP5J2 and ATP5L and NSF and ATP5G3 and ATP5F1 and ATP5H) or (ATP5L and ATP5F1 and ATP5I and ATP5G2 and ATP5H and NSF and ATP5J2 and ATP5J) or (ATP5H and ATP5F1 and ATP5J and NSF and ATP5J2 and ATP5L and ATP5G2 and ATP5I) or (NSF and ATP5G1 and ATP5H and ATP5I and ATP5F1 and ATP5J2 and ATP5J and ATP5L) or (ATP5L and ATP5J2 and ATP5G3 and ATP5I and ATP5H and ATP5F1 and ATP5J and NSF) or (ATP5J2 and ATP5L and ATP5J and ATP5I and ATP5G2 and ATP5H and ATP5F1 and NSF) or (ATP5H and NSF and ATP5G1 and ATP5L and ATP5J and ATP5J2 and ATP5I and ATP5F1) or (ATP5H and ATP5G1 and NSF and ATP5J and ATP5J2 and ATP5L and ATP5F1 and ATP5I) or (ATP5L and ATP5J and ATP5F1 and ATP5I and ATP5G3 and ATP5H and ATP5J2 and NSF) or (ATP5J and ATP5I and ATP5L and ATP5J2 and NSF and ATP5H and ATP5G3 and ATP5F1) or (ATP5F1 and ATP5H and ATP5G1 and NSF and ATP5J and ATP5J2 and ATP5L and ATP5I) or (ATP5F1 and ATP5H and NSF and ATP5J2 and ATP5L and ATP5I and ATP5J and ATP5G2) or (ATP5I and ATP5F1 and ATP5G3 and ATP5J2 and ATP5L and NSF and ATP5J and ATP5H) or (ATP5J and ATP5I and ATP5L and ATP5J2 and NSF and ATP5H and ATP5G3 and ATP5F1) or (ATP5H and ATP5G1 and ATP5F1 and NSF and ATP5L and ATP5J2 and ATP5I and ATP5J) or (ATP5J and NSF and ATP5H and ATP5G3 and ATP5I and ATP5F1 and ATP5J2 and ATP5L) or (ATP5F1 and ATP5I and ATP5G3 and ATP5J and ATP5L and NSF and ATP5J2 and ATP5H) or (ATP5I and ATP5L and NSF and ATP5J and ATP5J2 and ATP5G3 and ATP5F1 and ATP5H) or (ATP5J2 and ATP5J and ATP5L and ATP5I and ATP5H and ATP5F1 and ATP5G3 and NSF) or (ATP5J2 and ATP5L and ATP5G3 and ATP5I and ATP5H and ATP5F1 and ATP5J and NSF) or (ATP5I and ATP5J and ATP5G2 and ATP5J2 and ATP5L and NSF and ATP5F1 and ATP5H) or (ATP5I and ATP5J and ATP5J2 and ATP5L and NSF and ATP5F1 and ATP5H and ATP5G3) or (NSF and ATP5H and ATP5G3 and ATP5F1 and ATP5I and ATP5L and ATP5J and ATP5J2) or (ATP5J2 and NSF and ATP5H and ATP5F1 and ATP5G3 and ATP5J and ATP5I and ATP5L) or (ATP5L and ATP5I and ATP5F1 and ATP5J and ATP5G3 and ATP5H and NSF and ATP5J2) or (ATP5F1 and ATP5I and ATP5J2 and ATP5L and NSF and ATP5J and ATP5G1 and ATP5H) or (ATP5G2 and ATP5I and ATP5F1 and ATP5L and ATP5J2 and ATP5J and NSF and ATP5H) or (ATP5G2 and ATP5F1 and ATP5I and ATP5L and ATP5J2 and ATP5J and NSF and ATP5H) or (ATP5G3 and ATP5H and NSF and ATP5J and ATP5L and ATP5J2 and ATP5F1 and ATP5I) or (ATP5I and ATP5L and NSF and ATP5J and ATP5G1 and ATP5J2 and ATP5H and ATP5F1) or (ATP5J and ATP5L and ATP5I and ATP5H and ATP5F1 and ATP5G1 and NSF and ATP5J2) or (ATP5J and NSF and ATP5H and ATP5F1 and ATP5G3 and ATP5I and ATP5J2 and ATP5L) or (ATP5J2 and ATP5J and ATP5L and ATP5I and ATP5G2 and ATP5F1 and ATP5H and NSF) or (ATP5H and ATP5F1 and ATP5J and ATP5J2 and NSF and ATP5L and ATP5G3 and ATP5I) or (NSF and ATP5J2 and ATP5H and ATP5F1 and ATP5I and ATP5G2 and ATP5J and ATP5L) or (ATP5H and ATP5J2 and ATP5J and NSF and ATP5L and ATP5G3 and ATP5F1 and ATP5I) or (ATP5H and ATP5F1 and NSF and ATP5L and ATP5J2 and ATP5G2 and ATP5I and ATP5J) or (ATP5L and ATP5J2 and ATP5G3 and ATP5I and ATP5F1 and ATP5H and ATP5J and NSF) or (NSF and ATP5J and ATP5H and ATP5G1 and ATP5I and ATP5F1 and ATP5L and ATP5J2) or (ATP5J2 and NSF and ATP5H and ATP5F1 and ATP5G3 and ATP5J and ATP5I and ATP5L) or (ATP5J2 and ATP5L and ATP5G2 and ATP5F1 and ATP5I and ATP5H and NSF and ATP5J) or (ATP5H and ATP5F1 and NSF and ATP5J and ATP5L and ATP5J2 and ATP5G2 and ATP5I) or (NSF and ATP5J2 and ATP5F1 and ATP5H and ATP5J and ATP5I and ATP5G2 and ATP5L) or (ATP5L and ATP5I and ATP5F1 and ATP5G3 and ATP5H and NSF and ATP5J and ATP5J2) or (ATP5F1 and ATP5H and ATP5J2 and ATP5J and NSF and ATP5L and ATP5G3 and ATP5I) or (NSF and ATP5J and ATP5G1 and ATP5H and ATP5F1 and ATP5I and ATP5J2 and ATP5L) or (ATP5J2 and NSF and ATP5J and ATP5H and ATP5F1 and ATP5G3 and ATP5I and ATP5L) or (ATP5I and ATP5J2 and ATP5L and NSF and ATP5J and ATP5G3 and ATP5F1 and ATP5H) or (ATP5F1 and ATP5G3 and ATP5H and ATP5J and NSF and ATP5J2 and ATP5L and ATP5I) or (ATP5F1 and ATP5H and ATP5J2 and ATP5J and NSF and ATP5L and ATP5G2 and ATP5I) or (NSF and ATP5J and ATP5J2 and ATP5H and ATP5F1 and ATP5I and ATP5G2 and ATP5L) or (ATP5I and ATP5J2 and ATP5L and ATP5J and NSF and ATP5H and ATP5F1 and ATP5G1) or (ATP5J2 and ATP5L and ATP5J and ATP5I and ATP5G3 and ATP5F1 and ATP5H and NSF) or (ATP5F1 and ATP5H and ATP5G1 and NSF and ATP5J2 and ATP5L and ATP5J and ATP5I) or (NSF and ATP5H and ATP5F1 and ATP5I and ATP5J and ATP5G2 and ATP5J2 and ATP5L) or (ATP5H and ATP5G1 and NSF and ATP5J2 and ATP5J and ATP5L and ATP5I and ATP5F1) or (ATP5I and ATP5J2 and ATP5L and ATP5J and NSF and ATP5F1 and ATP5H and ATP5G1) or (ATP5I and ATP5L and ATP5J2 and NSF and ATP5J and ATP5G1 and ATP5H and ATP5F1) or (ATP5I and ATP5L and ATP5J and ATP5J2 and NSF and ATP5G3 and ATP5H and ATP5F1) or (ATP5J2 and ATP5L and ATP5I and ATP5G1 and ATP5H and ATP5F1 and ATP5J and NSF) or (ATP5F1 and ATP5H and NSF and ATP5J and ATP5J2 and ATP5L and ATP5I and ATP5G2) or (ATP5I and ATP5J2 and ATP5L and ATP5J and ATP5G1 and NSF and ATP5H and ATP5F1) or (NSF and ATP5G1 and ATP5F1 and ATP5H and ATP5I and ATP5J and ATP5J2 and ATP5L) or (ATP5H and ATP5F1 and ATP5J2 and NSF and ATP5G1 and ATP5L and ATP5I and ATP5J) or (ATP5I and ATP5J and ATP5L and ATP5J2 and NSF and ATP5H and ATP5G1 and ATP5F1) or (NSF and ATP5G3 and ATP5H and ATP5F1 and ATP5I and ATP5J and ATP5J2 and ATP5L) or (ATP5L and ATP5I and ATP5J and ATP5G3 and ATP5F1 and ATP5H and NSF and ATP5J2) or (ATP5F1 and ATP5G3 and ATP5H and NSF and ATP5L and ATP5J2 and ATP5I and ATP5J) or (ATP5J and ATP5I and ATP5L and ATP5J2 and NSF and ATP5H and ATP5G3 and ATP5F1) or (ATP5F1 and ATP5H and NSF and ATP5J and ATP5G1 and ATP5L and ATP5J2 and ATP5I) or (ATP5L and ATP5J2 and ATP5J and ATP5I and ATP5H and ATP5F1 and ATP5G1 and NSF) or (ATP5J and NSF and ATP5J2 and ATP5F1 and ATP5H and ATP5I and ATP5G2 and ATP5L) or (ATP5I and ATP5J and ATP5G2 and ATP5J2 and ATP5L and NSF and ATP5F1 and ATP5H) or (ATP5J2 and NSF and ATP5H and ATP5G3 and ATP5F1 and ATP5I and ATP5J and ATP5L) or (ATP5F1 and ATP5G3 and ATP5H and NSF and ATP5J2 and ATP5J and ATP5L and ATP5I) or (ATP5H and ATP5G3 and ATP5F1 and ATP5J2 and NSF and ATP5J and ATP5L and ATP5I) or (ATP5L and ATP5I and ATP5G2 and ATP5F1 and ATP5H and NSF and ATP5J2 and ATP5J) or (NSF and ATP5G1 and ATP5H and ATP5F1 and ATP5I and ATP5J and ATP5L and ATP5J2) or (ATP5H and NSF and ATP5G1 and ATP5J and ATP5L and ATP5J2 and ATP5I and ATP5F1) or (ATP5I and ATP5G2 and ATP5J and ATP5L and NSF and ATP5J2 and ATP5F1 and ATP5H) or (ATP5J2 and ATP5L and ATP5G2 and ATP5I and ATP5J and ATP5F1 and ATP5H and NSF) or (ATP5H and ATP5J and NSF and ATP5J2 and ATP5L and ATP5I and ATP5F1 and ATP5G2) or (ATP5G3 and ATP5I and ATP5J and ATP5L and ATP5J2 and NSF and ATP5H and ATP5F1) or (ATP5I and ATP5L and NSF and ATP5J and ATP5J2 and ATP5F1 and ATP5G3 and ATP5H) or (ATP5H and ATP5F1 and NSF and ATP5J2 and ATP5J and ATP5L and ATP5I and ATP5G2) or (ATP5J2 and ATP5L and ATP5I and ATP5F1 and ATP5H and ATP5G3 and NSF and ATP5J) or (NSF and ATP5F1 and ATP5H and ATP5G3 and ATP5J and ATP5I and ATP5L and ATP5J2) or (ATP5F1 and ATP5H and NSF and ATP5J2 and ATP5L and ATP5J and ATP5I and ATP5G3) or (ATP5L and ATP5G3 and ATP5I and ATP5H and ATP5F1 and ATP5J and ATP5J2 and NSF) or (ATP5J2 and ATP5L and ATP5G2 and ATP5F1 and ATP5I and ATP5H and ATP5J and NSF) or (NSF and ATP5J and ATP5G3 and ATP5H and ATP5I and ATP5F1 and ATP5L and ATP5J2) or (ATP5J2 and ATP5J and ATP5L and ATP5F1 and ATP5I and ATP5H and ATP5G1 and NSF) or (ATP5F1 and ATP5H and ATP5G1 and NSF and ATP5J and ATP5J2 and ATP5L and ATP5I) or (ATP5J and ATP5F1 and ATP5I and ATP5L and ATP5J2 and NSF and ATP5G1 and ATP5H) or (ATP5H and NSF and ATP5J2 and ATP5J and ATP5L and ATP5F1 and ATP5I and ATP5G2) or (ATP5G1 and ATP5H and ATP5F1 and NSF and ATP5J2 and ATP5L and ATP5J and ATP5I) or (ATP5I and ATP5G2 and ATP5L and ATP5J2 and NSF and ATP5J and ATP5F1 and ATP5H) or (ATP5H and NSF and ATP5J and ATP5J2 and ATP5L and ATP5I and ATP5F1 and ATP5G3) or (ATP5H and ATP5J2 and NSF and ATP5J and ATP5G1 and ATP5L and ATP5I and ATP5F1) or (ATP5I and ATP5L and ATP5G1 and NSF and ATP5J and ATP5J2 and ATP5F1 and ATP5H) or (ATP5J2 and ATP5L and ATP5J and ATP5F1 and ATP5I and ATP5G3 and ATP5H and NSF) or (ATP5H and ATP5F1 and NSF and ATP5J and ATP5L and ATP5J2 and ATP5G2 and ATP5I) or (ATP5J and ATP5I and ATP5L and NSF and ATP5J2 and ATP5G3 and ATP5F1 and ATP5H) or (ATP5J and NSF and ATP5G3 and ATP5H and ATP5F1 and ATP5I and ATP5L and ATP5J2) or (ATP5H and ATP5G1 and NSF and ATP5J and ATP5J2 and ATP5L and ATP5F1 and ATP5I) or (ATP5J and ATP5I and ATP5J2 and ATP5L and NSF and ATP5G1 and ATP5F1 and ATP5H) or (ATP5J2 and ATP5L and ATP5I and ATP5H and ATP5F1 and ATP5G3 and ATP5J and NSF) or (ATP5L and ATP5I and ATP5G1 and ATP5H and ATP5F1 and ATP5J2 and ATP5J and NSF) or (NSF and ATP5H and ATP5G1 and ATP5J and ATP5I and ATP5F1 and ATP5L and ATP5J2) or (NSF and ATP5F1 and ATP5H and ATP5G3 and ATP5J and ATP5I and ATP5J2 and ATP5L) or (ATP5F1 and ATP5H and NSF and ATP5J2 and ATP5L and ATP5J and ATP5I and ATP5G2) or (ATP5I and ATP5J2 and ATP5L and ATP5J and NSF and ATP5F1 and ATP5H and ATP5G3) or (ATP5L and ATP5G3 and ATP5I and ATP5F1 and ATP5H and ATP5J2 and NSF and ATP5J) or (ATP5J2 and ATP5J and NSF and ATP5H and ATP5F1 and ATP5G3 and ATP5I and ATP5L) or (ATP5L and ATP5I and ATP5J and ATP5G1 and ATP5F1 and ATP5H and NSF and ATP5J2) or (ATP5G2 and ATP5I and ATP5J2 and ATP5L and ATP5J and NSF and ATP5F1 and ATP5H) or (ATP5L and ATP5J2 and ATP5J and ATP5I and ATP5G2 and ATP5F1 and ATP5H and NSF) or (ATP5J and ATP5F1 and ATP5I and ATP5L and ATP5J2 and NSF and ATP5H and ATP5G3) or (NSF and ATP5J and ATP5G3 and ATP5F1 and ATP5H and ATP5I and ATP5J2 and ATP5L) or (NSF and ATP5J and ATP5J2 and ATP5G3 and ATP5F1 and ATP5H and ATP5I and ATP5L) or (NSF and ATP5F1 and ATP5H and ATP5G3 and ATP5I and ATP5J and ATP5J2 and ATP5L) or (ATP5I and ATP5L and ATP5J and ATP5J2 and NSF and ATP5G1 and ATP5H and ATP5F1) or (ATP5L and ATP5J2 and ATP5I and ATP5F1 and ATP5H and ATP5G1 and NSF and ATP5J) or (ATP5I and ATP5F1 and ATP5L and ATP5J and ATP5J2 and NSF and ATP5H and ATP5G1) or (ATP5I and ATP5J and ATP5G3 and ATP5J2 and ATP5L and NSF and ATP5F1 and ATP5H) or (ATP5F1 and ATP5I and ATP5J and ATP5J2 and ATP5L and NSF and ATP5G3 and ATP5H) or (ATP5J and NSF and ATP5H and ATP5F1 and ATP5G3 and ATP5I and ATP5J2 and ATP5L) or (ATP5I and ATP5F1 and ATP5J and ATP5L and NSF and ATP5G1 and ATP5J2 and ATP5H) or (ATP5J and ATP5F1 and ATP5I and ATP5G2 and ATP5J2 and ATP5L and NSF and ATP5H) or (ATP5H and ATP5F1 and ATP5J and NSF and ATP5L and ATP5J2 and ATP5G2 and ATP5I) or (ATP5J2 and NSF and ATP5H and ATP5F1 and ATP5G3 and ATP5I and ATP5J and ATP5L) or (ATP5H and ATP5F1 and NSF and ATP5J and ATP5L and ATP5J2 and ATP5G3 and ATP5I) or (ATP5G1 and NSF and ATP5H and ATP5F1 and ATP5I and ATP5J and ATP5J2 and ATP5L) or (ATP5H and ATP5G3 and NSF and ATP5J and ATP5J2 and ATP5L and ATP5F1 and ATP5I) or (ATP5H and NSF and ATP5J and ATP5L and ATP5J2 and ATP5G2 and ATP5F1 and ATP5I) or (NSF and ATP5J and ATP5J2 and ATP5F1 and ATP5H and ATP5I and ATP5G2 and ATP5L) or (ATP5G3 and ATP5I and ATP5F1 and ATP5J2 and ATP5L and ATP5J and NSF and ATP5H) or (ATP5G1 and ATP5H and ATP5F1 and ATP5J2 and NSF and ATP5L and ATP5J and ATP5I) or (ATP5H and NSF and ATP5J2 and ATP5L and ATP5G2 and ATP5I and ATP5J and ATP5F1) or (ATP5I and ATP5J and ATP5L and NSF and ATP5J2 and ATP5F1 and ATP5G3 and ATP5H) or (ATP5H and ATP5J2 and NSF and ATP5G1 and ATP5J and ATP5L and ATP5I and ATP5F1) or (ATP5J2 and NSF and ATP5J and ATP5H and ATP5F1 and ATP5G2 and ATP5I and ATP5L) or (ATP5J and NSF and ATP5G1 and ATP5H and ATP5F1 and ATP5I and ATP5L and ATP5J2) or (ATP5G3 and ATP5I and ATP5J2 and ATP5J and ATP5L and NSF and ATP5F1 and ATP5H) or (ATP5I and ATP5F1 and ATP5L and NSF and ATP5J and ATP5J2 and ATP5G3 and ATP5H) or (ATP5H and NSF and ATP5J2 and ATP5L and ATP5F1 and ATP5I and ATP5G3 and ATP5J) or (NSF and ATP5F1 and ATP5H and ATP5G3 and ATP5J and ATP5I and ATP5J2 and ATP5L) or (ATP5H and ATP5F1 and ATP5J and NSF and ATP5G1 and ATP5L and ATP5J2 and ATP5I) or (ATP5J2 and ATP5L and ATP5G2 and ATP5J and ATP5F1 and ATP5I and ATP5H and NSF) or (ATP5J and NSF and ATP5G3 and ATP5H and ATP5F1 and ATP5I and ATP5J2 and ATP5L) or (NSF and ATP5J and ATP5G3 and ATP5H and ATP5F1 and ATP5I and ATP5J2 and ATP5L) or (NSF and ATP5H and ATP5G3 and ATP5F1 and ATP5I and ATP5J and ATP5L and ATP5J2) or (ATP5L and ATP5J2 and ATP5G2 and ATP5I and ATP5F1 and ATP5H and ATP5J and NSF) or (ATP5L and ATP5J2 and ATP5J and ATP5F1 and ATP5I and ATP5G1 and ATP5H and NSF) or (ATP5H and ATP5J2 and NSF and ATP5L and ATP5J and ATP5G3 and ATP5F1 and ATP5I) or (ATP5I and ATP5G2 and ATP5L and NSF and ATP5J2 and ATP5J and ATP5F1 and ATP5H) or (ATP5J2 and ATP5J and ATP5L and ATP5G2 and ATP5I and ATP5H and ATP5F1 and NSF) or (ATP5H and ATP5F1 and ATP5G3 and ATP5J2 and NSF and ATP5L and ATP5J and ATP5I) or (ATP5I and ATP5F1 and ATP5L and ATP5J and NSF and ATP5G1 and ATP5J2 and ATP5H) or (ATP5I and ATP5G3 and ATP5J2 and ATP5L and NSF and ATP5J and ATP5F1 and ATP5H) or (NSF and ATP5G3 and ATP5F1 and ATP5H and ATP5I and ATP5J and ATP5J2 and ATP5L) or (NSF and ATP5J and ATP5F1 and ATP5H and ATP5G3 and ATP5I and ATP5J2 and ATP5L) or (NSF and ATP5J and ATP5F1 and ATP5H and ATP5I and ATP5G3 and ATP5J2 and ATP5L) or (NSF and ATP5H and ATP5F1 and ATP5G2 and ATP5J and ATP5I and ATP5J2 and ATP5L) or (ATP5F1 and ATP5H and NSF and ATP5J and ATP5J2 and ATP5L and ATP5I and ATP5G3) or (ATP5L and ATP5J and ATP5I and ATP5H and ATP5G3 and ATP5F1 and ATP5J2 and NSF) or (ATP5J and NSF and ATP5H and ATP5G2 and ATP5F1 and ATP5I and ATP5L and ATP5J2) or (NSF and ATP5G1 and ATP5H and ATP5F1 and ATP5J and ATP5I and ATP5L and ATP5J2) or (NSF and ATP5H and ATP5F1 and ATP5J and ATP5G2 and ATP5I and ATP5L and ATP5J2) or (ATP5L and ATP5I and ATP5J and ATP5G3 and ATP5F1 and ATP5H and NSF and ATP5J2) or (ATP5H and ATP5G3 and NSF and ATP5J and ATP5J2 and ATP5L and ATP5F1 and ATP5I) or (ATP5L and ATP5I and ATP5H and ATP5G3 and ATP5F1 and ATP5J and ATP5J2 and NSF) or (ATP5G3 and ATP5H and NSF and ATP5J and ATP5J2 and ATP5L and ATP5F1 and ATP5I) or (ATP5L and ATP5I and ATP5H and ATP5G3 and ATP5F1 and ATP5J2 and NSF and ATP5J) or (ATP5H and NSF and ATP5L and ATP5J2 and ATP5J and ATP5G3 and ATP5I and ATP5F1) or (NSF and ATP5H and ATP5G3 and ATP5F1 and ATP5J and ATP5I and ATP5J2 and ATP5L) or (NSF and ATP5F1 and ATP5H and ATP5I and ATP5J and ATP5G2 and ATP5J2 and ATP5L) or (ATP5J and NSF and ATP5G1 and ATP5H and ATP5I and ATP5F1 and ATP5J2 and ATP5L) or (NSF and ATP5J and ATP5H and ATP5F1 and ATP5G3 and ATP5I and ATP5L and ATP5J2) or (ATP5H and ATP5F1 and ATP5J2 and ATP5J and NSF and ATP5L and ATP5G2 and ATP5I) or (NSF and ATP5J and ATP5J2 and ATP5H and ATP5I and ATP5F1 and ATP5G2 and ATP5L) or (ATP5J and ATP5I and ATP5L and ATP5J2 and NSF and ATP5F1 and ATP5H and ATP5G3) or (NSF and ATP5J2 and ATP5F1 and ATP5H and ATP5I and ATP5G2 and ATP5J and ATP5L) or (ATP5J and ATP5I and ATP5L and ATP5J2 and NSF and ATP5G1 and ATP5H and ATP5F1) or (NSF and ATP5G1 and ATP5H and ATP5J and ATP5F1 and ATP5I and ATP5J2 and ATP5L) or (ATP5F1 and ATP5J and ATP5I and ATP5J2 and ATP5L and ATP5G1 and NSF and ATP5H) or (ATP5J2 and ATP5L and ATP5I and ATP5G2 and ATP5F1 and ATP5H and NSF and ATP5J) or (ATP5G2 and ATP5I and ATP5J2 and ATP5L and ATP5J and NSF and ATP5H and ATP5F1) or (ATP5I and ATP5F1 and ATP5J and ATP5G2 and ATP5L and NSF and ATP5J2 and ATP5H) or (ATP5J2 and ATP5L and ATP5I and ATP5F1 and ATP5H and NSF and ATP5J and ATP5G1) or (NSF and ATP5G3 and ATP5H and ATP5F1 and ATP5J and ATP5I and ATP5L and ATP5J2) or (ATP5I and ATP5G2 and ATP5J2 and ATP5L and NSF and ATP5J and ATP5F1 and ATP5H) or (ATP5I and ATP5J and ATP5J2 and ATP5L and NSF and ATP5F1 and ATP5H and ATP5G1) or (NSF and ATP5H and ATP5F1 and ATP5G3 and ATP5J and ATP5I and ATP5L and ATP5J2) or (NSF and ATP5H and ATP5G3 and ATP5I and ATP5J and ATP5F1 and ATP5J2 and ATP5L) or (ATP5I and ATP5F1 and ATP5L and ATP5J and NSF and ATP5J2 and ATP5G3 and ATP5H) or (ATP5J2 and ATP5L and ATP5I and ATP5F1 and ATP5H and NSF and ATP5G1 and ATP5J) or (ATP5F1 and ATP5H and NSF and ATP5L and ATP5J2 and ATP5J and ATP5G2 and ATP5I) or (ATP5L and ATP5J and ATP5F1 and ATP5I and ATP5H and ATP5G3 and ATP5J2 and NSF) or (ATP5F1 and ATP5H and NSF and ATP5J2 and ATP5L and ATP5I and ATP5J and ATP5G2) or (NSF and ATP5G1 and ATP5H and ATP5I and ATP5F1 and ATP5J and ATP5J2 and ATP5L) or (ATP5G3 and ATP5H and NSF and ATP5J2 and ATP5L and ATP5J and ATP5F1 and ATP5I) or (ATP5I and ATP5J and ATP5F1 and ATP5L and ATP5J2 and NSF and ATP5G1 and ATP5H) or (ATP5J2 and NSF and ATP5H and ATP5G1 and ATP5I and ATP5F1 and ATP5L and ATP5J) or (ATP5J2 and NSF and ATP5J and ATP5H and ATP5G3 and ATP5I and ATP5F1 and ATP5L) or (ATP5J2 and NSF and ATP5J and ATP5H and ATP5G2 and ATP5F1 and ATP5I and ATP5L) or (ATP5F1 and ATP5H and ATP5J and NSF and ATP5J2 and ATP5L and ATP5G2 and ATP5I) or (ATP5G1 and ATP5H and NSF and ATP5J and ATP5L and ATP5J2 and ATP5F1 and ATP5I) or (NSF and ATP5J2 and ATP5H and ATP5I and ATP5F1 and ATP5G2 and ATP5J and ATP5L) or (ATP5I and ATP5F1 and ATP5L and ATP5J2 and ATP5J and NSF and ATP5H and ATP5G1) or (ATP5G3 and ATP5F1 and ATP5H and NSF and ATP5J2 and ATP5L and ATP5I and ATP5J) or (ATP5J2 and ATP5L and ATP5I and ATP5G2 and ATP5H and ATP5F1 and NSF and ATP5J) or (ATP5I and ATP5G2 and ATP5J2 and ATP5J and ATP5L and NSF and ATP5F1 and ATP5H) or (ATP5J2 and NSF and ATP5F1 and ATP5H and ATP5G3 and ATP5J and ATP5I and ATP5L) or (ATP5J and ATP5F1 and ATP5I and ATP5L and ATP5J2 and NSF and ATP5G3 and ATP5H) or (ATP5G1 and ATP5H and NSF and ATP5J and ATP5J2 and ATP5L and ATP5F1 and ATP5I) or (ATP5F1 and ATP5H and NSF and ATP5J2 and ATP5L and ATP5J and ATP5I and ATP5G2) or (ATP5F1 and ATP5G3 and ATP5H and NSF and ATP5J2 and ATP5L and ATP5I and ATP5J) or (ATP5H and ATP5F1 and NSF and ATP5L and ATP5J and ATP5J2 and ATP5G2 and ATP5I) or (ATP5L and ATP5F1 and ATP5I and ATP5G1 and ATP5H and ATP5J and NSF and ATP5J2) or (ATP5I and ATP5L and ATP5J and ATP5J2 and NSF and ATP5G1 and ATP5F1 and ATP5H) or (ATP5L and ATP5I and ATP5G2 and ATP5F1 and ATP5H and NSF and ATP5J and ATP5J2) or (ATP5J2 and ATP5L and ATP5G2 and ATP5I and ATP5H and ATP5F1 and NSF and ATP5J) or (ATP5J and ATP5I and ATP5L and ATP5J2 and NSF and ATP5G1 and ATP5H and ATP5F1) or (ATP5H and ATP5F1 and ATP5G3 and NSF and ATP5J and ATP5J2 and ATP5L and ATP5I) or (ATP5F1 and ATP5G1 and ATP5H and NSF and ATP5J2 and ATP5L and ATP5J and ATP5I) or (ATP5L and ATP5J and ATP5I and ATP5H and ATP5F1 and ATP5G3 and ATP5J2 and NSF) or (ATP5J and ATP5L and ATP5I and ATP5F1 and ATP5H and ATP5G3 and ATP5J2 and NSF) or (ATP5L and ATP5J2 and ATP5J and ATP5G2 and ATP5I and ATP5H and ATP5F1 and NSF) or (ATP5I and ATP5L and ATP5J2 and ATP5J and NSF and ATP5H and ATP5F1 and ATP5G3) or (ATP5L and ATP5J2 and ATP5G2 and ATP5I and ATP5J and ATP5H and ATP5F1 and NSF) or (ATP5G3 and ATP5H and ATP5F1 and NSF and ATP5J and ATP5L and ATP5J2 and ATP5I) or (NSF and ATP5H and ATP5F1 and ATP5G2 and ATP5J and ATP5I and ATP5J2 and ATP5L) or (ATP5I and ATP5J2 and ATP5J and ATP5L and NSF and ATP5F1 and ATP5G1 and ATP5H) or (ATP5H and NSF and ATP5L and ATP5J2 and ATP5J and ATP5G3 and ATP5I and ATP5F1) or (NSF and ATP5F1 and ATP5H and ATP5I and ATP5G2 and ATP5J and ATP5J2 and ATP5L) or (ATP5J2 and NSF and ATP5G1 and ATP5F1 and ATP5H and ATP5J and ATP5I and ATP5L) or (ATP5I and ATP5G2 and ATP5L and ATP5J2 and NSF and ATP5J and ATP5F1 and ATP5H) or (ATP5I and ATP5J and ATP5J2 and ATP5L and ATP5G1 and NSF and ATP5H and ATP5F1) or (ATP5L and ATP5I and ATP5J and ATP5H and ATP5G3 and ATP5F1 and NSF and ATP5J2) or (ATP5H and ATP5G3 and NSF and ATP5L and ATP5J2 and ATP5J and ATP5F1 and ATP5I) or (ATP5L and ATP5J and ATP5J2 and ATP5G2 and ATP5I and ATP5F1 and ATP5H and NSF) or (ATP5I and ATP5L and ATP5J and ATP5J2 and NSF and ATP5H and ATP5G1 and ATP5F1) or (ATP5J2 and ATP5J and ATP5L and ATP5I and ATP5F1 and ATP5G2 and ATP5H and NSF) or (ATP5F1 and ATP5I and ATP5G2 and ATP5J2 and ATP5J and ATP5L and NSF and ATP5H) or (ATP5H and ATP5F1 and ATP5J2 and NSF and ATP5L and ATP5G2 and ATP5J and ATP5I) or (ATP5F1 and ATP5H and NSF and ATP5G1 and ATP5J2 and ATP5J and ATP5L and ATP5I) or (ATP5I and ATP5L and NSF and ATP5J and ATP5J2 and ATP5G1 and ATP5H and ATP5F1) or (ATP5J2 and ATP5L and ATP5I and ATP5J and ATP5F1 and ATP5G3 and ATP5H and NSF) or (ATP5F1 and ATP5H and NSF and ATP5J2 and ATP5L and ATP5I and ATP5J and ATP5G2) or (ATP5I and ATP5J and ATP5L and NSF and ATP5J2 and ATP5G3 and ATP5H and ATP5F1) or (ATP5L and ATP5J2 and ATP5I and ATP5J and ATP5H and ATP5F1 and ATP5G3 and NSF) or (ATP5F1 and ATP5H and ATP5J and NSF and ATP5G1 and ATP5J2 and ATP5L and ATP5I) or (ATP5J2 and ATP5L and ATP5J and ATP5G2 and ATP5I and ATP5H and ATP5F1 and NSF) or (ATP5J2 and ATP5L and ATP5I and ATP5J and ATP5F1 and ATP5H and NSF and ATP5G1) or (ATP5I and ATP5G2 and ATP5J2 and ATP5L and NSF and ATP5J and ATP5F1 and ATP5H) or (ATP5G2 and ATP5J and ATP5F1 and ATP5I and ATP5J2 and ATP5L and NSF and ATP5H) or (ATP5I and ATP5L and ATP5J2 and ATP5J and NSF and ATP5H and ATP5F1 and ATP5G3) or (ATP5H and ATP5F1 and NSF and ATP5L and ATP5J and ATP5J2 and ATP5G2 and ATP5I) or (ATP5I and ATP5J and ATP5G3 and ATP5L and NSF and ATP5J2 and ATP5F1 and ATP5H) or (ATP5H and ATP5F1 and ATP5J2 and NSF and ATP5J and ATP5L and ATP5G2 and ATP5I) or (ATP5L and ATP5J2 and ATP5G2 and ATP5J and ATP5F1 and ATP5I and ATP5H and NSF) or (ATP5I and ATP5F1 and ATP5G2 and ATP5J2 and ATP5L and NSF and ATP5J and ATP5H) or (NSF and ATP5F1 and ATP5H and ATP5G2 and ATP5I and ATP5L and ATP5J2 and ATP5J) or (NSF and ATP5G1 and ATP5J2 and ATP5J and ATP5H and ATP5I and ATP5F1 and ATP5L) or (ATP5J and NSF and ATP5H and ATP5G3 and ATP5F1 and ATP5I and ATP5L and ATP5J2) or (ATP5G2 and ATP5I and ATP5L and ATP5J2 and ATP5J and NSF and ATP5F1 and ATP5H) or (NSF and ATP5J and ATP5G3 and ATP5F1 and ATP5H and ATP5I and ATP5J2 and ATP5L) or (ATP5H and NSF and ATP5J and ATP5J2 and ATP5L and ATP5F1 and ATP5I and ATP5G3) or (ATP5I and ATP5J and ATP5J2 and ATP5L and NSF and ATP5G1 and ATP5H and ATP5F1) or (NSF and ATP5H and ATP5G2 and ATP5I and ATP5F1 and ATP5L and ATP5J2 and ATP5J) or (ATP5J and ATP5L and ATP5I and ATP5F1 and ATP5G3 and ATP5H and ATP5J2 and NSF) or (ATP5G1 and ATP5H and ATP5F1 and ATP5J2 and NSF and ATP5J and ATP5L and ATP5I) or (NSF and ATP5F1 and ATP5H and ATP5G3 and ATP5J and ATP5I and ATP5L and ATP5J2) or (ATP5H and ATP5G1 and NSF and ATP5J2 and ATP5L and ATP5F1 and ATP5J and ATP5I) or (ATP5F1 and ATP5H and NSF and ATP5J2 and ATP5L and ATP5J and ATP5I and ATP5G3) or (ATP5J and ATP5I and ATP5J2 and ATP5L and NSF and ATP5F1 and ATP5G3 and ATP5H) or (ATP5F1 and ATP5H and ATP5J2 and NSF and ATP5L and ATP5J and ATP5G3 and ATP5I) or (NSF and ATP5G3 and ATP5H and ATP5I and ATP5F1 and ATP5J2 and ATP5J and ATP5L) or (ATP5H and NSF and ATP5J and ATP5L and ATP5J2 and ATP5G2 and ATP5F1 and ATP5I) or (ATP5F1 and ATP5H and NSF and ATP5G1 and ATP5L and ATP5J2 and ATP5I and ATP5J) or (NSF and ATP5F1 and ATP5H and ATP5G3 and ATP5I and ATP5J2 and ATP5J and ATP5L) or (ATP5J2 and ATP5L and ATP5G3 and ATP5J and ATP5I and ATP5H and ATP5F1 and NSF) or (ATP5J and ATP5L and ATP5F1 and ATP5I and ATP5G3 and ATP5H and NSF and ATP5J2) or (ATP5I and ATP5J2 and ATP5L and ATP5J and ATP5G1 and NSF and ATP5F1 and ATP5H) or (ATP5F1 and ATP5H and NSF and ATP5G1 and ATP5J2 and ATP5L and ATP5I and ATP5J) or (ATP5G3 and ATP5H and NSF and ATP5J and ATP5J2 and ATP5L and ATP5I and ATP5F1) or (ATP5H and ATP5F1 and ATP5J and ATP5J2 and NSF and ATP5L and ATP5G2 and ATP5I) or (ATP5J2 and ATP5L and ATP5I and ATP5G2 and ATP5F1 and ATP5H and ATP5J and NSF) or (ATP5I and ATP5F1 and ATP5G3 and ATP5J2 and ATP5L and NSF and ATP5J and ATP5H) or (ATP5J2 and ATP5L and ATP5J and ATP5G3 and ATP5I and ATP5F1 and ATP5H and NSF) or (ATP5I and ATP5J2 and ATP5L and ATP5J and ATP5G1 and NSF and ATP5H and ATP5F1) or (ATP5H and ATP5F1 and NSF and ATP5L and ATP5J2 and ATP5G3 and ATP5J and ATP5I) or (ATP5H and ATP5F1 and ATP5J and ATP5G1 and NSF and ATP5L and ATP5J2 and ATP5I) or (ATP5I and ATP5J and ATP5J2 and ATP5L and NSF and ATP5F1 and ATP5H and ATP5G1) or (ATP5F1 and ATP5H and ATP5G3 and ATP5J2 and NSF and ATP5J and ATP5L and ATP5I) or (ATP5I and ATP5F1 and ATP5J and ATP5L and ATP5J2 and NSF and ATP5H and ATP5G1) or (ATP5J and ATP5F1 and ATP5I and ATP5J2 and ATP5L and NSF and ATP5G1 and ATP5H) or (ATP5I and ATP5J and ATP5L and ATP5J2 and NSF and ATP5F1 and ATP5H and ATP5G3) or (ATP5I and ATP5J and ATP5J2 and ATP5L and NSF and ATP5G3 and ATP5F1 and ATP5H) or (ATP5H and ATP5F1 and ATP5G3 and NSF and ATP5L and ATP5J and ATP5J2 and ATP5I) or (ATP5G1 and ATP5H and NSF and ATP5J2 and ATP5L and ATP5J and ATP5F1 and ATP5I) or (NSF and ATP5J and ATP5G1 and ATP5F1 and ATP5H and ATP5I and ATP5J2 and ATP5L) or (ATP5I and ATP5F1 and ATP5L and ATP5J and NSF and ATP5G1 and ATP5J2 and ATP5H) or (ATP5J and ATP5I and ATP5L and ATP5J2 and NSF and ATP5G1 and ATP5H and ATP5F1) or (ATP5L and ATP5J2 and ATP5F1 and ATP5I and ATP5G2 and ATP5H and NSF and ATP5J) or (ATP5I and ATP5F1 and ATP5J2 and ATP5J and ATP5L and NSF and ATP5H and ATP5G3) or (NSF and ATP5H and ATP5I and ATP5F1 and ATP5G2 and ATP5J2 and ATP5J and ATP5L) or (ATP5L and ATP5J and ATP5G2 and ATP5I and ATP5F1 and ATP5H and ATP5J2 and NSF) or (ATP5I and ATP5J2 and ATP5L and ATP5J and NSF and ATP5G1 and ATP5F1 and ATP5H) or (ATP5J2 and ATP5J and ATP5L and ATP5I and ATP5F1 and ATP5H and ATP5G1 and NSF) or (ATP5L and ATP5J and ATP5G2 and ATP5I and ATP5H and ATP5F1 and ATP5J2 and NSF) or (ATP5F1 and ATP5H and NSF and ATP5J2 and ATP5J and ATP5L and ATP5G2 and ATP5I) or (NSF and ATP5H and ATP5F1 and ATP5G2 and ATP5J and ATP5I and ATP5L and ATP5J2) or (NSF and ATP5J and ATP5F1 and ATP5H and ATP5I and ATP5G2 and ATP5J2 and ATP5L) or (ATP5J2 and ATP5L and ATP5I and ATP5J and ATP5F1 and ATP5G2 and ATP5H and NSF) or (ATP5H and NSF and ATP5J and ATP5L and ATP5J2 and ATP5I and ATP5F1 and ATP5G3) or (ATP5G2 and ATP5I and ATP5F1 and ATP5J and ATP5L and ATP5J2 and NSF and ATP5H) or (ATP5F1 and ATP5H and ATP5G1 and NSF and ATP5J and ATP5J2 and ATP5L and ATP5I) or (ATP5F1 and ATP5I and ATP5G2 and ATP5J and ATP5L and NSF and ATP5J2 and ATP5H) or (ATP5I and ATP5J and ATP5L and ATP5J2 and NSF and ATP5G3 and ATP5H and ATP5F1) or (ATP5H and ATP5J2 and NSF and ATP5L and ATP5G2 and ATP5I and ATP5F1 and ATP5J) or (ATP5J and ATP5L and ATP5I and ATP5H and ATP5F1 and ATP5J2 and NSF and ATP5G1) or (ATP5I and ATP5F1 and ATP5J and ATP5L and ATP5J2 and NSF and ATP5H and ATP5G3) or (ATP5J2 and ATP5J and ATP5L and ATP5I and ATP5F1 and ATP5G3 and ATP5H and NSF) or (NSF and ATP5G3 and ATP5H and ATP5I and ATP5F1 and ATP5J2 and ATP5L and ATP5J) or (ATP5G2 and ATP5J and ATP5F1 and ATP5I and ATP5L and ATP5J2 and NSF and ATP5H) or (ATP5G2 and ATP5J and ATP5I and ATP5J2 and ATP5L and NSF and ATP5F1 and ATP5H) or (ATP5H and ATP5F1 and ATP5G1 and NSF and ATP5J and ATP5J2 and ATP5L and ATP5I) or (ATP5G3 and ATP5H and ATP5F1 and NSF and ATP5J and ATP5J2 and ATP5L and ATP5I) or (ATP5G3 and ATP5J and ATP5I and ATP5L and ATP5J2 and NSF and ATP5F1 and ATP5H) or (ATP5I and ATP5L and ATP5J2 and NSF and ATP5J and ATP5F1 and ATP5G3 and ATP5H) or (NSF and ATP5H and ATP5F1 and ATP5G2 and ATP5J and ATP5I and ATP5J2 and ATP5L) or (NSF and ATP5J and ATP5H and ATP5F1 and ATP5I and ATP5G2 and ATP5J2 and ATP5L) or (ATP5F1 and ATP5H and NSF and ATP5J and ATP5J2 and ATP5L and ATP5I and ATP5G2) or (ATP5I and ATP5F1 and ATP5J and ATP5L and NSF and ATP5J2 and ATP5H and ATP5G1) or (ATP5F1 and ATP5H and ATP5J and NSF and ATP5J2 and ATP5L and ATP5G3 and ATP5I) or (ATP5I and ATP5L and ATP5J2 and ATP5J and NSF and ATP5G1 and ATP5H and ATP5F1) or (ATP5J and ATP5I and ATP5F1 and ATP5L and ATP5J2 and NSF and ATP5G1 and ATP5H) or (ATP5H and ATP5F1 and NSF and ATP5J and ATP5L and ATP5J2 and ATP5G2 and ATP5I) or (ATP5I and ATP5J and ATP5G2 and ATP5J2 and ATP5L and NSF and ATP5F1 and ATP5H) or (ATP5J and ATP5J2 and NSF and ATP5F1 and ATP5H and ATP5G3 and ATP5I and ATP5L) or (ATP5J2 and NSF and ATP5G1 and ATP5H and ATP5F1 and ATP5J and ATP5I and ATP5L) or (ATP5J2 and NSF and ATP5H and ATP5G3 and ATP5I and ATP5J and ATP5F1 and ATP5L) or (ATP5J2 and ATP5G1 and NSF and ATP5F1 and ATP5H and ATP5J and ATP5I and ATP5L) or (ATP5I and ATP5J2 and ATP5J and ATP5L and NSF and ATP5F1 and ATP5G1 and ATP5H) or (ATP5J and NSF and ATP5F1 and ATP5H and ATP5I and ATP5G3 and ATP5J2 and ATP5L) or (ATP5F1 and ATP5H and NSF and ATP5J2 and ATP5L and ATP5J and ATP5I and ATP5G2) or (NSF and ATP5H and ATP5G3 and ATP5I and ATP5F1 and ATP5J and ATP5J2 and ATP5L) or (ATP5I and ATP5J2 and ATP5L and NSF and ATP5G1 and ATP5J and ATP5H and ATP5F1) or (ATP5J and ATP5L and ATP5J2 and ATP5G2 and ATP5F1 and ATP5I and ATP5H and NSF) or (ATP5J2 and NSF and ATP5J and ATP5H and ATP5F1 and ATP5G1 and ATP5I and ATP5L) or (ATP5J and ATP5L and ATP5I and